Aromatic Compound degradation in an organism or community that the file does not name
Subsystem of model_1 (rafaefarrukh/BSc_Thesis), a genome-scale metabolic model of an organism or community that the file does not name. It holds 4 reactions and 2 genes.
The model file names no subsystems; reactions are grouped by the subsystem or pathway that their identifiers have in BiGG, VMH, KEGG or MetaCyc, so a group may be only a fragment of its pathway.

reaction | equation | compartment | EC | gene rule | PMID
BSCT: Benzoylsuccinyl-CoA thiolase | CoA + 4 H+ + O-Succinylbenzoyl-CoA ⇌ Benzoyl-CoA + Succinyl-CoA | cytosol | - | - | -
SUCBZT1: Succinyl:benzoate CoA transferase | Benzoate + 4 H+ + Succinyl-CoA ⇌ Benzoyl-CoA + Succinate | cytosol | - | BHNFPM_00799 | -
BZDH: Benzaldehyde dehydrogenase | Benzaldehyde + H2O + NAD+ ⇌ Benzoate + 2 H+ + NADH | cytosol | 1.2.1.28, 1.2.1.29 | BHNFPM_01082 | -
VNDH_2: 4-hydroxybenzaldehyde dehydrogenase | 4-Hydroxybenzaldehyde + H2O + NAD+ ⇌ 4-Hydroxybenzoate + 2 H+ + NADH | cytosol | 1.2.1.28, 1.2.1.64 | BHNFPM_01082 | -

Genes: BHNFPM_01082, BHNFPM_00799